Cardiolipin Biosynthesis CL(14:0/20:4(5Z,8Z,11Z,14Z)/18:0/18:0) (SMP0202091)

Organism: Homo sapiens
Category: Metabolic

Reactions among these elements
1. Dihydroxyacetone phosphate + NADH => Glycerol 3-phosphate + NAD; catalysed by Glycerol-3-phosphate dehydrogenase [NAD(+)], cytoplasmic (GPD1)
2. CDP-DG(14:0/20:4(5Z,8Z,11Z,14Z)) + Glycerol 3-phosphate => PGP(14:0/20:4(5Z,8Z,11Z,14Z)) + Cytidine monophosphate; catalysed by CDP-diacylglycerol--glycerol-3-phosphate 3-phosphatidyltransferase, mitochondrial
3. Tetradecanoyl-CoA  + Glycerol 3-phosphate => Coenzyme A + LysoPA(14:0/0:0); catalysed by Glycerol-3-phosphate acyltransferase (GPAM), glycerol-3-phosphate acyltransferase
4. LysoPA(14:0/0:0) + Arachidonyl-CoA => Coenzyme A + PA(14:0/20:4(5Z,8Z,11Z,14Z)); catalysed by 1-Acyl-sn-glycerol-3-phosphate acyltransferase epsilon

Proteins
Glycerol-3-phosphate dehydrogenase [NAD(+)], cytoplasmic (GPD1, P21695); 1-Acyl-sn-glycerol-3-phosphate acyltransferase epsilon (AGPAT5, Q9NUQ2); Phosphatidate cytidylyltransferase 2 (CDS2, O95674); CDP-diacylglycerol--glycerol-3-phosphate 3-phosphatidyltransferase, mitochondrial (PGS1, Q32NB8); Phosphatidylglycerophosphatase and protein-tyrosine phosphatase 1 (PTPMT1, Q8WUK0); Cardiolipin synthase (CRLS1, Q9UJA2); Glycerol-3-phosphate acyltransferase

Genes in the diagram
GPAM

Metabolites
Arachidonyl-CoA; CDP-DG(14:0/20:4(5Z,8Z,11Z,14Z)); CDP-DG(18:0/18:0); Coenzyme A; Cytidine monophosphate; Cytidine triphosphate; Dihydroxyacetone phosphate; Glycerol 3-phosphate; Hydrogen Ion; LysoPA(14:0/0:0); NAD; NADH; PA(14:0/20:4(5Z,8Z,11Z,14Z)); PG(16:0/16:0); PGP(14:0/20:4(5Z,8Z,11Z,14Z)); Phosphate; Pyrophosphate; Tetradecanoyl-CoA ; Water

Summary
Cardiolipin (CL) is an important component of the inner mitochondrial membrane where it constitutes about 20% of the total lipid composition. It is essential for the optimal function of numerous enzymes that are involved in mitochondrial energy metabolism (Wikipedia). Cardiolipin biosynthesis occurs mainly in the mitochondria, but there also exists an alternative synthesis route for CDP-diacylglycerol that takes place in the endoplasmic reticulum. This second route may supplement this pathway. All membrane-localized enzymes are coloured dark green in the image. First, dihydroxyacetone phosphate (or glycerone phosphate) from glycolysis is used by the cytosolic enzyme glycerol-3-phosphate dehydrogenase [NAD(+)] to synthesize sn-glycerol 3-phosphate. Second, the mitochondrial outer membrane enzyme glycerol-3-phosphate acyltransferase esterifies an acyl-group to the sn-1 position of sn-glycerol 3-phosphate to form 1-acyl-sn-glycerol 3-phosphate (lysophosphatidic acid or LPA). Third, the enzyme 1-acyl-sn-glycerol-3-phosphate acyltransferase converts LPA into phosphatidic acid (PA or 1,2-diacyl-sn-glycerol 3-phosphate) by esterifying an acyl-group to the sn-2 position of the glycerol backbone. PA is then transferred to the inner mitochondrial membrane to continue cardiolipin synthesis. Fourth, magnesium-dependent phosphatidate cytidylyltransferase catalyzes the conversion of PA into CDP-diacylglycerol. Fifth, CDP-diacylglycerol--glycerol-3-phosphate 3-phosphatidyltransferase synthesizes phosphatidylglycerophosphate (PGP). Sixth, phosphatidylglycerophosphatase and protein-tyrosine phosphatase dephosphorylates PGP to form phosphatidylglycerol (PG). Last, cardiolipin synthase catalyzes the synthesis of cardiolipin by transferring a phosphatidyl group from a second CDP-diacylglycerol to PG. It requires a divalent metal cation cofactor.

References
PMID 16678169, PMID 21173190, PMID 22409430, PMID 18238778, PMID 24549054, PMID 7772607, PMID 14702039, PMID 17974005